AGORA2 Escherichia coli KTE22: Purine catabolism
Organism: Escherichia coli KTE22
17 reactions and 28 genes.

- 5-amino-1-(5-phospho-D-ribosyl)imidazole-4-carboxylate + H+ -> 5-amino-1-(5-phospho-D-ribosyl)imidazole + CO2 in the cytosol. 5aizc decarboxylase (EC 4.1.1.21), encoded by (WEA_RS22235 and WEA_RS22240) or WEA_RS22240 or WEA_RS22235.
- 5-Hydroxyisourate + H2O <-> 5-Hydroxy-2-oxo-4-ureido-2,5-dihydro-1H-imidazole-5-carboxylate + H+ in the cytosol. 5-Hydroxyisourate amidohydrolase, encoded by WP_000126545.1 or WEA_RS19895.
- Adenosine + H2O + H+ -> Inosine + Ammonium in the cytosol. Adenosine Deaminase (EC 3.5.4.4), encoded by WEA_RS17170 or WP_000567511.1.
- Inosine + phosphate <-> Hypoxanthine + alpha-D-Ribose 1-phosphate in the cytosol. Purine-Nucleoside Phosphorylase (Inosine) (EC 2.4.2.1, 2.4.2.15), encoded by WEA_RS01730 or WEA_RS12785 or (WP_000224879.1 or WP_000283878.1).
- Deoxyinosine + phosphate <-> 2-Deoxy-D-ribose 1-phosphate + Hypoxanthine in the cytosol. Purine-Nucleoside Phosphorylase (Deoxyinosine) (EC 2.4.2.1, 2.4.2.4), encoded by WEA_RS01730 or WEA_RS12785 or (WP_000283878.1 or WP_000224879.1).
- 2-deoxyadenosine + phosphate <-> 2-Deoxy-D-ribose 1-phosphate + Adenine in the cytosol. Purine-Nucleoside Phosphorylase (Deoxyadenosine) (EC 2.4.2.1), encoded by WEA_RS01730 or WEA_RS12785 or (WP_000283878.1 or WP_000224879.1).
- Deoxyguanosine + phosphate <-> 2-Deoxy-D-ribose 1-phosphate + Guanine in the cytosol. Purine-Nucleoside Phosphorylase (Deoxyguanosine) (EC 2.4.2.1, 2.4.2.4), encoded by WEA_RS01730 or WEA_RS12785 or (WP_000224879.1 or WP_000283878.1).
- Guanine + H2O + H+ -> Ammonium + Xanthine in the cytosol. Guanine Deaminase (EC 3.5.4.3), encoded by (WEA_RS10365 or WP_001296347.1) or (WEA_RS17170 or WP_000567511.1).
- Diphosphate + Xanthosine 5-phosphate <-> 5-Phospho-alpha-D-ribose 1-diphosphate + Xanthine in the cytosol. Xanthine phosphoribosyltransferase, reversible (EC 2.4.2.22, 2.4.2.8), encoded by WEA_RS01025 or WEA_RS23385 or WP_001291988.1.
- H2O + NAD+ + Xanthine -> H+ + NADH + Urate in the cytosol. Xanthine:NAD+ Oxidoreductase (EC 1.17.1.4), encoded by WEA_RS10450 and WEA_RS10445 and WEA_RS10440.
- Guanosine + phosphate <-> Guanine + alpha-D-Ribose 1-phosphate in the cytosol. Purine-Nucleoside Phosphorylase (Guanosine) (EC 2.4.2.1, 2.4.2.15), encoded by WEA_RS01730 or WEA_RS12785 or (WP_000283878.1 or WP_000224879.1).
- Nebularine + phosphate <-> Purine + alpha-D-Ribose 1-phosphate in the cytosol. Purine nucleoside:orthophosphate ribosyltransferase, encoded by WP_000224879.1 or WP_000283878.1.
- Adenosine + H2O -> Adenine + D-ribose in the cytosol. adenosine hydrolase (EC 3.2.2.8), encoded by WEA_RS01510 or WEA_RS14175.
- Allantoin + H2O -> allantoate + H+ in the cytosol. allantoinase (EC 3.5.2.5), encoded by WEA_RS22290.
- H2O + IMP -> Inosine + phosphate in the cytosol. 5-Nucleotidase (IMP) (EC 3.1.3.5, 3.1.3.99), encoded by WEA_RS22450 or WEA_RS04560 or WEA_RS04555 or WEA_RS04545.
- NAD+ + (-)-Ureidoglycolate -> H+ + NADH + Oxalureate in the cytosol. ureidoglycolate dehydrogenase (EC 1.1.1.154), encoded by (WEA_RS22265 or WP_000214537.1 or WP_000703882.1) or (WP_000214537.1 or WP_000703882.1 or WEA_RS22265).
- NADP+ + (-)-Ureidoglycolate <-> H+ + NADPH + Oxalureate in the cytosol. (S)-urdglyc[c]:nad[c]P+ oxidoreductase (EC 1.1.1.154), encoded by (WP_000703882.1 or WP_000214537.1 or WEA_RS22265) or (WP_000214537.1 or WP_000703882.1 or WEA_RS22265).

Genes: WEA_RS22235, WEA_RS22240, WP_000126545.1, WEA_RS19895, WEA_RS17170, WP_000567511.1, WEA_RS01510, WEA_RS14175, WEA_RS22290, WEA_RS10365, WP_001296347.1, WEA_RS22450, WEA_RS04560, WEA_RS04555, WEA_RS04545, WP_000224879.1, WP_000283878.1, WEA_RS01730, WEA_RS12785, WEA_RS22265, WP_000214537.1, WP_000703882.1, WEA_RS01025, WEA_RS23385, WP_001291988.1, WEA_RS10450, WEA_RS10445, WEA_RS10440